A KEGG organism pathway
Organism: Enterobacter sp. HK169 (Prokaryotes > Bacteria > Enterobacteria > Enterobacter)
Genes are placed on KEGG's reference pathway by orthology. The organism may not use every step.
Only part of this genome's gene assignments is listed here.

## Reactions
  dTDP-glucose => dTDP-4-oxo-6-deoxy-D-glucose. dTDP-glucose <=> dTDP-4-oxo-6-deoxy-D-glucose + H2O (R06513, EC 4.2.1.46). Catalysed by dTDP-glucose 4,6-dehydratase: rfbB (EnteroDNA1_01294).

Name of this pathway: Acarbose and validamycin biosynthesis - Enterobacter sp. HK169
KEGG pathway enhk00525
Class: Metabolism > Biosynthesis of other secondary metabolites
